# Cardiolipin Biosynthesis CL(14:0/a-17:0/20:0/i-21:0) (SMP0202769)

Organism: Homo sapiens
Category: Metabolic

## Summary
Cardiolipin (CL) is an important component of the inner mitochondrial membrane where it constitutes about 20% of the total lipid composition. It is essential for the optimal function of numerous enzymes that are involved in mitochondrial energy metabolism (Wikipedia). Cardiolipin biosynthesis occurs mainly in the mitochondria, but there also exists an alternative synthesis route for CDP-diacylglycerol that takes place in the endoplasmic reticulum. This second route may supplement this pathway. All membrane-localized enzymes are coloured dark green in the image. First, dihydroxyacetone phosphate (or glycerone phosphate) from glycolysis is used by the cytosolic enzyme glycerol-3-phosphate dehydrogenase [NAD(+)] to synthesize sn-glycerol 3-phosphate. Second, the mitochondrial outer membrane enzyme glycerol-3-phosphate acyltransferase esterifies an acyl-group to the sn-1 position of sn-glycerol 3-phosphate to form 1-acyl-sn-glycerol 3-phosphate (lysophosphatidic acid or LPA). Third, the enzyme 1-acyl-sn-glycerol-3-phosphate acyltransferase converts LPA into phosphatidic acid (PA or 1,2-diacyl-sn-glycerol 3-phosphate) by esterifying an acyl-group to the sn-2 position of the glycerol backbone. PA is then transferred to the inner mitochondrial membrane to continue cardiolipin synthesis. Fourth, magnesium-dependent phosphatidate cytidylyltransferase catalyzes the conversion of PA into CDP-diacylglycerol. Fifth, CDP-diacylglycerol--glycerol-3-phosphate 3-phosphatidyltransferase synthesizes phosphatidylglycerophosphate (PGP). Sixth, phosphatidylglycerophosphatase and protein-tyrosine phosphatase dephosphorylates PGP to form phosphatidylglycerol (PG). Last, cardiolipin synthase catalyzes the synthesis of cardiolipin by transferring a phosphatidyl group from a second CDP-diacylglycerol to PG. It requires a divalent metal cation cofactor.

## References
PMID 16678169, PMID 21173190, PMID 22409430, PMID 16460752, PMID 24549054, PMID 7772607, PMID 14702039, PMID 17974005